A KEGG organism pathway
Organism: Streptococcus iniae ISET0901 (Prokaryotes > Bacteria > Bacilli > Streptococcus)
Projected from a reference pathway through KEGG orthologs, so not all of it need apply to this organism.

## Reaction sequence 1
(1) alpha-D-Glucose => alpha-D-Glucose 6-phosphate. ATP + alpha-D-Glucose <=> ADP + alpha-D-Glucose 6-phosphate (R01786, EC 2.7.1.2). Catalysed by glucokinase: DQ08_02695.
(2) alpha-D-Glucose 6-phosphate <=> D-Fructose 6-phosphate (R13199, EC 5.3.1.9). Catalysed by glucose-6-phosphate isomerase: pgi (DQ08_09430).
(3) D-Fructose 6-phosphate => D-Fructose 1,6-bisphosphate. ATP + D-Fructose 6-phosphate <=> ADP + D-Fructose 1,6-bisphosphate (R00756, EC 2.7.1.11). Catalysed by 6-phosphofructokinase 1: DQ08_04235.
(4) D-Fructose 1,6-bisphosphate <=> Glycerone phosphate + D-Glyceraldehyde 3-phosphate (R01068, EC 4.1.2.13). Catalysed by fructose-bisphosphate aldolase, class II: DQ08_01980.
(5) Glycerone phosphate <=> D-Glyceraldehyde 3-phosphate. D-Glyceraldehyde 3-phosphate <=> Glycerone phosphate (R01015, EC 5.3.1.1). Catalysed by triosephosphate isomerase (TIM): DQ08_06205.
(6) D-Glyceraldehyde 3-phosphate <=> 3-Phospho-D-glyceroyl phosphate. D-Glyceraldehyde 3-phosphate + Orthophosphate + NAD+ <=> 3-Phospho-D-glyceroyl phosphate + NADH + H+ (R01061, EC 1.2.1.12). Catalysed by glyceraldehyde 3-phosphate dehydrogenase (phosphorylating): DQ08_09015.
(7) 3-Phospho-D-glyceroyl phosphate <=> 3-Phospho-D-glycerate. ATP + 3-Phospho-D-glycerate <=> ADP + 3-Phospho-D-glyceroyl phosphate (R01512, EC 2.7.2.3). Catalysed by phosphoglycerate kinase: DQ08_09000.
(8) 3-Phospho-D-glycerate <=> 2-Phospho-D-glycerate. 2-Phospho-D-glycerate <=> 3-Phospho-D-glycerate (R01518, EC 5.4.2.11). Catalysed by 2,3-bisphosphoglycerate-dependent phosphoglycerate mutase: DQ08_02885.
(9) 2-Phospho-D-glycerate <=> Phosphoenolpyruvate. 2-Phospho-D-glycerate <=> Phosphoenolpyruvate + H2O (R00658, EC 4.2.1.11). Catalysed by enolase 1/2/3: DQ08_05960.
(10) Phosphoenolpyruvate => Pyruvate. ATP + Pyruvate <=> ADP + Phosphoenolpyruvate (R00200, EC 2.7.1.40). Catalysed by pyruvate kinase: DQ08_04240.

## Reaction sequence 2
(1) D-Fructose 6-phosphate + D-Glyceraldehyde 3-phosphate <=> D-Erythrose 4-phosphate + D-Xylulose 5-phosphate (R01067, EC 2.2.1.1). Catalysed by transketolase: DQ08_07910, DQ08_09810, DQ08_09815.
(2) D-Erythrose 4-phosphate + D-Fructose 6-phosphate <=> Sedoheptulose 7-phosphate + D-Glyceraldehyde 3-phosphate. Sedoheptulose 7-phosphate + D-Glyceraldehyde 3-phosphate <=> D-Erythrose 4-phosphate + D-Fructose 6-phosphate (R08575, EC 2.2.1.2). Catalysed by transaldolase: DQ08_00930, DQ08_07915.
(3) Sedoheptulose 7-phosphate + D-Glyceraldehyde 3-phosphate <=> D-Ribose 5-phosphate + D-Xylulose 5-phosphate (R01641, EC 2.2.1.1). Catalysed by transketolase: DQ08_07910, DQ08_09810, DQ08_09815.
(4) D-Xylulose 5-phosphate <=> D-Ribulose 5-phosphate. D-Ribulose 5-phosphate <=> D-Xylulose 5-phosphate (R01529, EC 5.1.3.1). Catalysed by ribulose-phosphate 3-epimerase: DQ08_09060.
(5) D-Ribulose 5-phosphate <=> D-Ribose 5-phosphate. D-Ribose 5-phosphate <=> D-Ribulose 5-phosphate (R01056, EC 5.3.1.6). Catalysed by ribose 5-phosphate isomerase A: DQ08_03980.

## Reaction sequence 3
(1) 3-Phospho-D-glycerate => 3-Phosphonooxypyruvate. 3-Phospho-D-glycerate + NAD+ <=> 3-Phosphonooxypyruvate + NADH + H+ (R01513, EC 1.1.1.95). Catalysed by D-3-phosphoglycerate dehydrogenase / 2-oxoglutarate reductase: DQ08_07135.
(2) 3-Phosphonooxypyruvate => O-Phospho-L-serine. O-Phospho-L-serine + 2-Oxoglutarate <=> 3-Phosphonooxypyruvate + L-Glutamate (R04173, EC 2.6.1.52). Catalysed by phosphoserine aminotransferase: DQ08_07145.
(3) O-Phospho-L-serine => L-Serine. O-Phospho-L-serine + H2O <=> L-Serine + Orthophosphate (R00582, EC 3.1.3.3). Catalysed by phosphoserine phosphatase: DQ08_05980.

## Reaction sequence 4
(1) Pyruvate + Thiamin diphosphate => 2-(alpha-Hydroxyethyl)thiamine diphosphate. Pyruvate + Thiamin diphosphate <=> 2-(alpha-Hydroxyethyl)thiamine diphosphate + CO2 (R00014, EC 1.2.4.1). Catalysed by pyruvate dehydrogenase E1 component subunit alpha: DQ08_03770; pyruvate dehydrogenase E1 component subunit beta: DQ08_03775.
(2) 2-(alpha-Hydroxyethyl)thiamine diphosphate + Enzyme N6-(lipoyl)lysine <=> [Dihydrolipoyllysine-residue acetyltransferase] S-acetyldihydrolipoyllysine + Thiamin diphosphate (R03270, EC 1.2.4.1). Catalysed by pyruvate dehydrogenase E1 component subunit alpha: DQ08_03770; pyruvate dehydrogenase E1 component subunit beta: DQ08_03775.
(3) [Dihydrolipoyllysine-residue acetyltransferase] S-acetyldihydrolipoyllysine => Acetyl-CoA + Enzyme N6-(dihydrolipoyl)lysine. Acetyl-CoA + Enzyme N6-(dihydrolipoyl)lysine <=> CoA + [Dihydrolipoyllysine-residue acetyltransferase] S-acetyldihydrolipoyllysine (R02569, EC 2.3.1.12). Catalysed by pyruvate dehydrogenase E2 component (dihydrolipoyllysine-residue acetyltransferase): DQ08_03780.
Alternative to steps 1-3: Pyruvate => Acetyl-CoA. Pyruvate + CoA + NAD+ <=> Acetyl-CoA + CO2 + NADH + H+ (R00209, EC 1.2.1.104). Catalysed by pyruvate dehydrogenase E1 component subunit alpha: DQ08_03770; pyruvate dehydrogenase E1 component subunit beta: DQ08_03775; dihydrolipoyl dehydrogenase: DQ08_03785; pyruvate dehydrogenase E2 component (dihydrolipoyllysine-residue acetyltransferase): DQ08_03780. Alternatively: 2 Reduced ferredoxin + Acetyl-CoA + CO2 + 2 H+ <=> 2 Oxidized ferredoxin + Pyruvate + CoA (R01196, EC 1.2.7.1). Catalysed by pyruvate-ferredoxin/flavodoxin oxidoreductase: DQ08_01165. Alternatively: Pyruvate + CoA + Oxidized flavodoxin <=> Acetyl-CoA + CO2 + Reduced flavodoxin (R10866, EC 1.2.8.1). Catalysed by pyruvate-ferredoxin/flavodoxin oxidoreductase: DQ08_01165.
(4) Enzyme N6-(dihydrolipoyl)lysine => Enzyme N6-(lipoyl)lysine. Enzyme N6-(dihydrolipoyl)lysine + NAD+ <=> Enzyme N6-(lipoyl)lysine + NADH + H+ (R07618, EC 1.8.1.4). Catalysed by dihydrolipoyl dehydrogenase: DQ08_03785.

## Reaction sequence 5
(1) L-Serine => O-Acetyl-L-serine. L-Serine + Acetyl-CoA <=> O-Acetyl-L-serine + CoA (R00586, EC 2.3.1.30). Catalysed by serine O-acetyltransferase: DQ08_01515.
(2) O-Acetyl-L-serine + Hydrogen sulfide => L-Cysteine. O-Acetyl-L-serine + Hydrogen sulfide <=> L-Cysteine + Acetate (R00897, EC 2.5.1.47). Catalysed by cysteine synthase: DQ08_07700.

## Reaction sequence 6
(1) Acetyl-CoA <=> Acetyl phosphate. Acetyl-CoA + Orthophosphate <=> CoA + Acetyl phosphate (R00230, EC 2.3.1.8). Catalysed by phosphate acetyltransferase: eutD (DQ08_05015); putative phosphotransacetylase: DQ08_01155.
(2) Acetyl phosphate <=> Acetate. ATP + Acetate <=> ADP + Acetyl phosphate (R00315, EC 2.7.2.1). Catalysed by acetate kinase: DQ08_00775.

## Reaction sequence 7 (genes listed for only part of it)
(1) D-Gluconic acid => 2-Dehydro-3-deoxy-D-gluconate. Reaction R01538. No gene is listed for this step.
(2) 2-Dehydro-3-deoxy-D-gluconate => 2-Dehydro-3-deoxy-6-phospho-D-gluconate. ATP + 2-Dehydro-3-deoxy-D-gluconate <=> ADP + 2-Dehydro-3-deoxy-6-phospho-D-gluconate (R01541, EC 2.7.1.45). Catalysed by 2-dehydro-3-deoxygluconokinase: DQ08_00995, DQ08_03210.
(3) 2-Dehydro-3-deoxy-6-phospho-D-gluconate <=> D-Glyceraldehyde 3-phosphate + Pyruvate (R05605, EC 4.1.2.14). Catalysed by 2-dehydro-3-deoxyphosphogluconate aldolase / (4S)-4-hydroxy-2-oxoglutarate aldolase: DQ08_00990, DQ08_03220.
(4) D-Glyceraldehyde 3-phosphate <=> 3-Phospho-D-glyceroyl phosphate. Reaction R01061 (DQ08_09015), as in step 6 of reaction sequence 1.
(5) 3-Phospho-D-glyceroyl phosphate <=> 3-Phospho-D-glycerate. Reaction R01512 (DQ08_09000), as in step 7 of reaction sequence 1.

## Further reactions
Acetyl-CoA => Malonyl-CoA. ATP + Acetyl-CoA + HCO3- <=> ADP + Orthophosphate + Malonyl-CoA (R00742, EC 6.4.1.2). Catalysed by acetyl-CoA carboxylase, biotin carboxylase subunit: DQ08_08185; acetyl-CoA carboxylase carboxyl transferase subunit alpha: DQ08_08175; acetyl-CoA carboxylase carboxyl transferase subunit beta: DQ08_08180; acetyl-CoA carboxylase biotin carboxyl carrier protein: DQ08_08195.
(S)-3-Hydroxybutanoyl-CoA <=> Acetoacetyl-CoA. (S)-3-Hydroxybutanoyl-CoA + NAD+ <=> Acetoacetyl-CoA + NADH + H+ (R01975, EC 1.1.1.35). Catalysed by 3-hydroxyacyl-CoA dehydrogenase: DQ08_03385.
D-Erythrose 4-phosphate + Glycerone phosphate => Sedoheptulose 1,7-bisphosphate. Sedoheptulose 1,7-bisphosphate <=> Glycerone phosphate + D-Erythrose 4-phosphate (R01829, EC 4.1.2.13). Catalysed by fructose-bisphosphate aldolase, class II: DQ08_01980.
Pyruvate => Phosphoenolpyruvate. ATP + Pyruvate + Orthophosphate <=> AMP + Phosphoenolpyruvate + Diphosphate (R00206, EC 2.7.9.1). Catalysed by pyruvate, orthophosphate dikinase: DQ08_08310.
Glycine => L-Serine. 5,10-Methylenetetrahydrofolate + Glycine + H2O <=> Tetrahydrofolate + L-Serine (R00945, EC 2.1.2.1). Catalysed by glycine hydroxymethyltransferase: glyA (DQ08_04910).
Glycine => Ammonia. Glycine + Tetrahydrofolate + NAD+ <=> 5,10-Methylenetetrahydrofolate + Ammonia + CO2 + NADH + H+ (R01221, EC 1.4.1.27). Catalysed by dihydrolipoyl dehydrogenase: DQ08_03785.
D-Glucono-1,5-lactone 6-phosphate => 6-Phospho-D-gluconate. D-Glucono-1,5-lactone 6-phosphate + H2O <=> 6-Phospho-D-gluconate (R02035, EC 3.1.1.31). Catalysed by 6-phosphogluconolactonase: DQ08_03705.
(S)-Malate <=> Pyruvate. (S)-Malate + NAD+ <=> Pyruvate + CO2 + NADH + H+ (R00214, EC 1.1.1.38). Catalysed by malate dehydrogenase (oxaloacetate-decarboxylating): DQ08_05125.
Formate + Tetrahydrofolate => 10-Formyltetrahydrofolate. Tetrahydrofolate + Formate + ATP <=> ADP + Orthophosphate + 10-Formyltetrahydrofolate (R00943, EC 6.3.4.3). Catalysed by formate--tetrahydrofolate ligase: DQ08_04555, DQ08_06330.
10-Formyltetrahydrofolate => 5,10-Methenyltetrahydrofolate. 5,10-Methenyltetrahydrofolate + H2O <=> 10-Formyltetrahydrofolate + H+ (R01655, EC 3.5.4.9). Catalysed by methylenetetrahydrofolate dehydrogenase (NADP+) / methenyltetrahydrofolate cyclohydrolase: DQ08_02805; methenyltetrahydrofolate cyclohydrolase: DQ08_06335.
5,10-Methenyltetrahydrofolate => 5,10-Methylenetetrahydrofolate. 5,10-Methylenetetrahydrofolate + NADP+ <=> 5,10-Methenyltetrahydrofolate + NADPH (R01220, EC 1.5.1.5). Catalysed by methylenetetrahydrofolate dehydrogenase (NADP+) / methenyltetrahydrofolate cyclohydrolase: DQ08_02805.
Oxaloacetate => Phosphoenolpyruvate. ATP + Oxaloacetate <=> ADP + Phosphoenolpyruvate + CO2 (R00341, EC 4.1.1.49). Catalysed by phosphoenolpyruvate carboxykinase (ATP): DQ08_01830.
Dihydrolipoylprotein => Lipoylprotein. Dihydrolipoylprotein + NAD+ <=> Lipoylprotein + NADH + H+ (R03815, EC 1.8.1.4). Catalysed by dihydrolipoyl dehydrogenase: DQ08_03785.
D-Ribose 5-phosphate <=> 5-Phospho-alpha-D-ribose 1-diphosphate. ATP + D-Ribose 5-phosphate <=> AMP + 5-Phospho-alpha-D-ribose 1-diphosphate (R01049, EC 2.7.6.1). Catalysed by ribose-phosphate pyrophosphokinase: DQ08_00240, DQ08_05040.
D-Glyceraldehyde 3-phosphate => 3-Phospho-D-glycerate. D-Glyceraldehyde 3-phosphate + NADP+ + H2O <=> 3-Phospho-D-glycerate + NADPH + H+ (R01058, EC 1.2.1.9). Catalysed by glyceraldehyde-3-phosphate dehydrogenase (NADP+): DQ08_03145.
2-Oxoglutarate => Succinyl-CoA. 2-Oxoglutarate + CoA + NAD+ <=> Succinyl-CoA + CO2 + NADH + H+ (R08549, EC 1.2.1.105). Catalysed by dihydrolipoyl dehydrogenase: DQ08_03785.
alpha-D-Glucose 6-phosphate <=> beta-D-Fructose 6-phosphate (R02740, EC 5.3.1.9). Catalysed by glucose-6-phosphate isomerase: pgi.
L-Serine => Ammonia + Pyruvate. L-Serine <=> Pyruvate + Ammonia (R00220, EC 4.3.1.17). Catalysed by L-serine dehydratase: DQ08_10115, DQ08_10120.
Ammonia => Carbamoyl phosphate. ATP + Ammonia + HCO3- <=> ADP + Carbamoyl phosphate + H2O (R00150, EC 2.7.2.2). Catalysed by carbamate kinase: DQ08_02600, DQ08_09075.

The pathway described above: Carbon metabolism - Streptococcus iniae ISET0901
KEGG pathway siq01200
Class: Pathway map

Carbon metabolism is the most basic aspect of life. This map presents an overall view of central carbon metabolism, where the number of carbons is shown for each compound denoted by a circle, excluding a cofactor (CoA, CoM, THF, or THMPT) that is replaced by an asterisk. The map contains carbon utilization pathways of glycolysis (map00010), pentose phosphate pathway (map00030), and citrate cycle (map00020), and six known carbon fixation pathways (map00710 and map00720) as well as some pathways of methane metabolism (map00680). The six carbon fixation pathways are: (1) reductive pentose phosphate cycle (Calvin cycle) in plants and cyanobacteria that perform oxygenic photosynthesis, (2) reductive citrate cycle in photosynthetic green sulfur bacteria and some chemolithoautotrophs, (3) 3-hydroxypropionate bi-cycle in photosynthetic green nonsulfur bacteria, two variants of 4-hydroxybutyrate pathways in Crenarchaeota called (4) hydroxypropionate-hydroxybutyrate cycle and (5) dicarboxylate-hydroxybutyrate cycle, and (6) reductive acetyl-CoA pathway in methanogenic bacteria.

## Modules complete in this genome
Serine biosynthesis, glycerate-3P => serine (M00020)
Cysteine biosynthesis, serine => cysteine (M00021)
Glycolysis, core module involving three-carbon compounds (M00002)
PRPP biosynthesis, ribose-5P => PRPP (M00005)
Glycolysis (Embden-Meyerhof pathway), glucose => pyruvate (M00001)
Pentose phosphate pathway, non-oxidative phase, fructose-6P => ribose-5P (M00007)
Phosphate acetyltransferase-acetate kinase pathway, acetyl-CoA => acetate (M00579)
Pyruvate oxidation, pyruvate => acetyl-CoA (M00307)
